Transport in an organism or community that the file does not name (part 102 of 103)
Subsystem of modelKMX_galactosidase (edkerk/pcSecYeastSpecies), a genome-scale metabolic model of an organism or community that the file does not name. It holds 21473 reactions and 269 genes.
The model file names no subsystems; reactions are grouped by the subsystem or pathway that their identifiers have in BiGG, VMH, KEGG or MetaCyc, so a group may be only a fragment of its pathway.

reaction | equation | compartment | EC | gene rule | PMID
r_1495_7_fwd_complex_formation | KLMA_20485_folding [cell envelope] → r 1495 7 fwd complex [cytoplasm] | several | - | - | -
r_1495_7_rvs_complex_formation | KLMA_20485_folding [cell envelope] → r 1495 7 rvs complex [cytoplasm] | several | - | - | -
r_1495_9_fwd_complex_formation | KLMA_50433_folding [cell envelope] → r 1495 9 fwd complex [cytoplasm] | several | - | - | -
r_1495_9_rvs_complex_formation | KLMA_50433_folding [cell envelope] → r 1495 9 rvs complex [cytoplasm] | several | - | - | -
r_1496_10_fwd_complex_formation | KLMA_80068_folding [cell envelope] → r 1496 10 fwd complex [cytoplasm] | several | - | - | -
r_1496_10_rvs_complex_formation | KLMA_80068_folding [cell envelope] → r 1496 10 rvs complex [cytoplasm] | several | - | - | -
r_1496_1_fwd_complex_formation | KLMA_70354_folding [cell envelope] → r 1496 1 fwd complex [cytoplasm] | several | - | - | -
r_1496_1_rvs_complex_formation | KLMA_70354_folding [cell envelope] → r 1496 1 rvs complex [cytoplasm] | several | - | - | -
r_1496_2_fwd_complex_formation | KLMA_60531_folding [cell envelope] → r 1496 2 fwd complex [cytoplasm] | several | - | - | -
r_1496_2_rvs_complex_formation | KLMA_60531_folding [cell envelope] → r 1496 2 rvs complex [cytoplasm] | several | - | - | -
r_1496_4_fwd_complex_formation | KLMA_60041_folding [cell envelope] → r 1496 4 fwd complex [cytoplasm] | several | - | - | -
r_1496_4_rvs_complex_formation | KLMA_60041_folding [cell envelope] → r 1496 4 rvs complex [cytoplasm] | several | - | - | -
r_1496_5_fwd_complex_formation | KLMA_30093_folding [cell envelope] → r 1496 5 fwd complex [cytoplasm] | several | - | - | -
r_1496_5_rvs_complex_formation | KLMA_30093_folding [cell envelope] → r 1496 5 rvs complex [cytoplasm] | several | - | - | -
r_1496_6_fwd_complex_formation | KLMA_20795_folding [cell envelope] → r 1496 6 fwd complex [cytoplasm] | several | - | - | -
r_1496_6_rvs_complex_formation | KLMA_20795_folding [cell envelope] → r 1496 6 rvs complex [cytoplasm] | several | - | - | -
r_1496_7_fwd_complex_formation | KLMA_20485_folding [cell envelope] → r 1496 7 fwd complex [cytoplasm] | several | - | - | -
r_1496_7_rvs_complex_formation | KLMA_20485_folding [cell envelope] → r 1496 7 rvs complex [cytoplasm] | several | - | - | -
r_1496_8_fwd_complex_formation | KLMA_20592_folding [cell envelope] → r 1496 8 fwd complex [cytoplasm] | several | - | - | -
r_1496_8_rvs_complex_formation | KLMA_20592_folding [cell envelope] → r 1496 8 rvs complex [cytoplasm] | several | - | - | -
r_1496_9_fwd_complex_formation | KLMA_50433_folding [cell envelope] → r 1496 9 fwd complex [cytoplasm] | several | - | - | -
r_1496_9_rvs_complex_formation | KLMA_50433_folding [cell envelope] → r 1496 9 rvs complex [cytoplasm] | several | - | - | -
r_1497_1_fwd_complex_formation | KLMA_10789_folding [cell envelope] → r 1497 1 fwd complex [cytoplasm] | several | - | - | -
r_1497_1_rvs_complex_formation | KLMA_10789_folding [cell envelope] → r 1497 1 rvs complex [cytoplasm] | several | - | - | -
r_1497_2_fwd_complex_formation | KLMA_50233_folding [cell envelope] → r 1497 2 fwd complex [cytoplasm] | several | - | - | -
r_1497_2_rvs_complex_formation | KLMA_50233_folding [cell envelope] → r 1497 2 rvs complex [cytoplasm] | several | - | - | -
r_1497_3_fwd_complex_formation | KLMA_40096_folding [cell envelope] → r 1497 3 fwd complex [cytoplasm] | several | - | - | -
r_1497_3_rvs_complex_formation | KLMA_40096_folding [cell envelope] → r 1497 3 rvs complex [cytoplasm] | several | - | - | -
r_1497_4_fwd_complex_formation | KLMA_20544_folding [cell envelope] → r 1497 4 fwd complex [cytoplasm] | several | - | - | -
r_1497_4_rvs_complex_formation | KLMA_20544_folding [cell envelope] → r 1497 4 rvs complex [cytoplasm] | several | - | - | -
r_1499_1_fwd_complex_formation | KLMA_10789_folding [cell envelope] → r 1499 1 fwd complex [cytoplasm] | several | - | - | -
r_1499_1_rvs_complex_formation | KLMA_10789_folding [cell envelope] → r 1499 1 rvs complex [cytoplasm] | several | - | - | -
r_1499_2_fwd_complex_formation | KLMA_50233_folding [cell envelope] → r 1499 2 fwd complex [cytoplasm] | several | - | - | -
r_1499_2_rvs_complex_formation | KLMA_50233_folding [cell envelope] → r 1499 2 rvs complex [cytoplasm] | several | - | - | -
r_1499_3_fwd_complex_formation | KLMA_40096_folding [cell envelope] → r 1499 3 fwd complex [cytoplasm] | several | - | - | -
r_1499_3_rvs_complex_formation | KLMA_40096_folding [cell envelope] → r 1499 3 rvs complex [cytoplasm] | several | - | - | -
r_1499_4_fwd_complex_formation | KLMA_20544_folding [cell envelope] → r 1499 4 fwd complex [cytoplasm] | several | - | - | -
r_1499_4_rvs_complex_formation | KLMA_20544_folding [cell envelope] → r 1499 4 rvs complex [cytoplasm] | several | - | - | -
r_1500_1_fwd_complex_formation | KLMA_20795_folding [cell envelope] → r 1500 1 fwd complex [cytoplasm] | several | - | - | -
r_1500_1_rvs_complex_formation | KLMA_20795_folding [cell envelope] → r 1500 1 rvs complex [cytoplasm] | several | - | - | -
r_1500_2_fwd_complex_formation | KLMA_20485_folding [cell envelope] → r 1500 2 fwd complex [cytoplasm] | several | - | - | -
r_1500_2_rvs_complex_formation | KLMA_20485_folding [cell envelope] → r 1500 2 rvs complex [cytoplasm] | several | - | - | -
r_1501_2_fwd_complex_formation | KLMA_30073_folding [cell envelope] → r 1501 2 fwd complex [cytoplasm] | several | - | - | -
r_1501_2_rvs_complex_formation | KLMA_30073_folding [cell envelope] → r 1501 2 rvs complex [cytoplasm] | several | - | - | -
r_1504_1_fwd_complex_formation | KLMA_60531_folding [cell envelope] → r 1504 1 fwd complex [cytoplasm] | several | - | - | -
r_1504_1_rvs_complex_formation | KLMA_60531_folding [cell envelope] → r 1504 1 rvs complex [cytoplasm] | several | - | - | -
r_1504_2_fwd_complex_formation | KLMA_30093_folding [cell envelope] → r 1504 2 fwd complex [cytoplasm] | several | - | - | -
r_1504_2_rvs_complex_formation | KLMA_30093_folding [cell envelope] → r 1504 2 rvs complex [cytoplasm] | several | - | - | -
r_1504_3_fwd_complex_formation | KLMA_20795_folding [cell envelope] → r 1504 3 fwd complex [cytoplasm] | several | - | - | -
r_1504_3_rvs_complex_formation | KLMA_20795_folding [cell envelope] → r 1504 3 rvs complex [cytoplasm] | several | - | - | -
r_1504_4_fwd_complex_formation | KLMA_20485_folding [cell envelope] → r 1504 4 fwd complex [cytoplasm] | several | - | - | -
r_1504_4_rvs_complex_formation | KLMA_20485_folding [cell envelope] → r 1504 4 rvs complex [cytoplasm] | several | - | - | -
r_1504_5_fwd_complex_formation | KLMA_50433_folding [cell envelope] → r 1504 5 fwd complex [cytoplasm] | several | - | - | -
r_1504_5_rvs_complex_formation | KLMA_50433_folding [cell envelope] → r 1504 5 rvs complex [cytoplasm] | several | - | - | -
r_1505_1_fwd_complex_formation | KLMA_60531_folding [cell envelope] → r 1505 1 fwd complex [cytoplasm] | several | - | - | -
r_1505_1_rvs_complex_formation | KLMA_60531_folding [cell envelope] → r 1505 1 rvs complex [cytoplasm] | several | - | - | -
r_1505_2_fwd_complex_formation | KLMA_30093_folding [cell envelope] → r 1505 2 fwd complex [cytoplasm] | several | - | - | -
r_1505_2_rvs_complex_formation | KLMA_30093_folding [cell envelope] → r 1505 2 rvs complex [cytoplasm] | several | - | - | -
r_1505_3_fwd_complex_formation | KLMA_20795_folding [cell envelope] → r 1505 3 fwd complex [cytoplasm] | several | - | - | -
r_1505_3_rvs_complex_formation | KLMA_20795_folding [cell envelope] → r 1505 3 rvs complex [cytoplasm] | several | - | - | -
r_1505_4_fwd_complex_formation | KLMA_20485_folding [cell envelope] → r 1505 4 fwd complex [cytoplasm] | several | - | - | -
r_1505_4_rvs_complex_formation | KLMA_20485_folding [cell envelope] → r 1505 4 rvs complex [cytoplasm] | several | - | - | -
r_1505_5_fwd_complex_formation | KLMA_50433_folding [cell envelope] → r 1505 5 fwd complex [cytoplasm] | several | - | - | -
r_1505_5_rvs_complex_formation | KLMA_50433_folding [cell envelope] → r 1505 5 rvs complex [cytoplasm] | several | - | - | -
r_1506_1_fwd_complex_formation | KLMA_10789_folding [cell envelope] → r 1506 1 fwd complex [cytoplasm] | several | - | - | -
r_1506_1_rvs_complex_formation | KLMA_10789_folding [cell envelope] → r 1506 1 rvs complex [cytoplasm] | several | - | - | -
r_1506_2_fwd_complex_formation | KLMA_50233_folding [cell envelope] → r 1506 2 fwd complex [cytoplasm] | several | - | - | -
r_1506_2_rvs_complex_formation | KLMA_50233_folding [cell envelope] → r 1506 2 rvs complex [cytoplasm] | several | - | - | -
r_1506_3_fwd_complex_formation | KLMA_40096_folding [cell envelope] → r 1506 3 fwd complex [cytoplasm] | several | - | - | -
r_1506_3_rvs_complex_formation | KLMA_40096_folding [cell envelope] → r 1506 3 rvs complex [cytoplasm] | several | - | - | -
r_1506_4_fwd_complex_formation | KLMA_20544_folding [cell envelope] → r 1506 4 fwd complex [cytoplasm] | several | - | - | -
r_1506_4_rvs_complex_formation | KLMA_20544_folding [cell envelope] → r 1506 4 rvs complex [cytoplasm] | several | - | - | -
r_1507_1_fwd_complex_formation | KLMA_60531_folding [cell envelope] → r 1507 1 fwd complex [cytoplasm] | several | - | - | -
r_1507_1_rvs_complex_formation | KLMA_60531_folding [cell envelope] → r 1507 1 rvs complex [cytoplasm] | several | - | - | -
r_1507_2_fwd_complex_formation | KLMA_30093_folding [cell envelope] → r 1507 2 fwd complex [cytoplasm] | several | - | - | -
r_1507_2_rvs_complex_formation | KLMA_30093_folding [cell envelope] → r 1507 2 rvs complex [cytoplasm] | several | - | - | -
r_1507_3_fwd_complex_formation | KLMA_20592_folding [cell envelope] → r 1507 3 fwd complex [cytoplasm] | several | - | - | -
r_1507_3_rvs_complex_formation | KLMA_20592_folding [cell envelope] → r 1507 3 rvs complex [cytoplasm] | several | - | - | -
r_1507_5_fwd_complex_formation | KLMA_80068_folding [cell envelope] → r 1507 5 fwd complex [cytoplasm] | several | - | - | -
r_1507_5_rvs_complex_formation | KLMA_80068_folding [cell envelope] → r 1507 5 rvs complex [cytoplasm] | several | - | - | -
r_1508_1_fwd_complex_formation | KLMA_60531_folding [cell envelope] → r 1508 1 fwd complex [cytoplasm] | several | - | - | -
r_1508_1_rvs_complex_formation | KLMA_60531_folding [cell envelope] → r 1508 1 rvs complex [cytoplasm] | several | - | - | -
r_1508_2_fwd_complex_formation | KLMA_30093_folding [cell envelope] → r 1508 2 fwd complex [cytoplasm] | several | - | - | -
r_1508_2_rvs_complex_formation | KLMA_30093_folding [cell envelope] → r 1508 2 rvs complex [cytoplasm] | several | - | - | -
r_1508_3_fwd_complex_formation | KLMA_20592_folding [cell envelope] → r 1508 3 fwd complex [cytoplasm] | several | - | - | -
r_1508_3_rvs_complex_formation | KLMA_20592_folding [cell envelope] → r 1508 3 rvs complex [cytoplasm] | several | - | - | -
r_1508_5_fwd_complex_formation | KLMA_80068_folding [cell envelope] → r 1508 5 fwd complex [cytoplasm] | several | - | - | -
r_1508_5_rvs_complex_formation | KLMA_80068_folding [cell envelope] → r 1508 5 rvs complex [cytoplasm] | several | - | - | -
r_1559_13_complex_formation | KLMA_60074_folding [cell envelope] → r 1559 13 complex [cytoplasm] | several | - | - | -
r_1559_14_complex_formation | KLMA_10394_folding [cell envelope] → r 1559 14 complex [cytoplasm] | several | - | - | -
r_1559_15_complex_formation | KLMA_10071_folding [cell envelope] → r 1559 15 complex [cytoplasm] | several | - | - | -
r_1559_16_complex_formation | KLMA_80054_folding [cell envelope] → r 1559 16 complex [cytoplasm] | several | - | - | -
r_1559_19_complex_formation | KLMA_30073_folding [cell envelope] → r 1559 19 complex [cytoplasm] | several | - | - | -
r_1559_22_complex_formation | KLMA_50232_folding [cell envelope] → r 1559 22 complex [cytoplasm] | several | - | - | -
r_1559_25_complex_formation | KLMA_10532_folding [cell envelope] → r 1559 25 complex [cytoplasm] | several | - | - | -
r_1559_8_complex_formation | KLMA_40123_folding [cell envelope] → r 1559 8 complex [cytoplasm] | several | - | - | -
r_1560_13_complex_formation | KLMA_60074_folding [cell envelope] → r 1560 13 complex [cytoplasm] | several | - | - | -
r_1560_14_complex_formation | KLMA_10394_folding [cell envelope] → r 1560 14 complex [cytoplasm] | several | - | - | -
r_1560_15_complex_formation | KLMA_10071_folding [cell envelope] → r 1560 15 complex [cytoplasm] | several | - | - | -
r_1560_16_complex_formation | KLMA_80054_folding [cell envelope] → r 1560 16 complex [cytoplasm] | several | - | - | -
r_1560_19_complex_formation | KLMA_30073_folding [cell envelope] → r 1560 19 complex [cytoplasm] | several | - | - | -
r_1560_22_complex_formation | KLMA_50232_folding [cell envelope] → r 1560 22 complex [cytoplasm] | several | - | - | -
r_1560_25_complex_formation | KLMA_10532_folding [cell envelope] → r 1560 25 complex [cytoplasm] | several | - | - | -
r_1560_8_complex_formation | KLMA_40123_folding [cell envelope] → r 1560 8 complex [cytoplasm] | several | - | - | -
r_1562_10_fwd_complex_formation | KLMA_50362_folding [cell envelope] → r 1562 10 fwd complex [cytoplasm] | several | - | - | -
r_1562_10_rvs_complex_formation | KLMA_50362_folding [cell envelope] → r 1562 10 rvs complex [cytoplasm] | several | - | - | -
r_1562_12_fwd_complex_formation | KLMA_20580_folding [cell envelope] → r 1562 12 fwd complex [cytoplasm] | several | - | - | -
r_1562_12_rvs_complex_formation | KLMA_20580_folding [cell envelope] → r 1562 12 rvs complex [cytoplasm] | several | - | - | -
r_1562_19_fwd_complex_formation | KLMA_50363_folding [cell envelope] → r 1562 19 fwd complex [cytoplasm] | several | - | - | -
r_1562_19_rvs_complex_formation | KLMA_50363_folding [cell envelope] → r 1562 19 rvs complex [cytoplasm] | several | - | - | -
r_1562_24_fwd_complex_formation | KLMA_40096_folding [cell envelope] → r 1562 24 fwd complex [cytoplasm] | several | - | - | -
r_1562_24_rvs_complex_formation | KLMA_40096_folding [cell envelope] → r 1562 24 rvs complex [cytoplasm] | several | - | - | -
r_1562_25_fwd_complex_formation | KLMA_20544_folding [cell envelope] → r 1562 25 fwd complex [cytoplasm] | several | - | - | -
r_1562_25_rvs_complex_formation | KLMA_20544_folding [cell envelope] → r 1562 25 rvs complex [cytoplasm] | several | - | - | -
r_1562_5_fwd_complex_formation | KLMA_80389_folding [cell envelope] → r 1562 5 fwd complex [cytoplasm] | several | - | - | -
r_1562_5_rvs_complex_formation | KLMA_80389_folding [cell envelope] → r 1562 5 rvs complex [cytoplasm] | several | - | - | -
r_1562_8_fwd_complex_formation | KLMA_50360_folding [cell envelope] → r 1562 8 fwd complex [cytoplasm] | several | - | - | -
r_1562_8_rvs_complex_formation | KLMA_50360_folding [cell envelope] → r 1562 8 rvs complex [cytoplasm] | several | - | - | -
r_1562_9_fwd_complex_formation | KLMA_50361_folding [cell envelope] → r 1562 9 fwd complex [cytoplasm] | several | - | - | -
r_1562_9_rvs_complex_formation | KLMA_50361_folding [cell envelope] → r 1562 9 rvs complex [cytoplasm] | several | - | - | -
r_1568_10_fwd_complex_formation | KLMA_50362_folding [cell envelope] → r 1568 10 fwd complex [cytoplasm] | several | - | - | -
r_1568_10_rvs_complex_formation | KLMA_50362_folding [cell envelope] → r 1568 10 rvs complex [cytoplasm] | several | - | - | -
r_1568_12_fwd_complex_formation | KLMA_20580_folding [cell envelope] → r 1568 12 fwd complex [cytoplasm] | several | - | - | -
r_1568_12_rvs_complex_formation | KLMA_20580_folding [cell envelope] → r 1568 12 rvs complex [cytoplasm] | several | - | - | -
r_1568_19_fwd_complex_formation | KLMA_50363_folding [cell envelope] → r 1568 19 fwd complex [cytoplasm] | several | - | - | -
r_1568_19_rvs_complex_formation | KLMA_50363_folding [cell envelope] → r 1568 19 rvs complex [cytoplasm] | several | - | - | -
r_1568_1_fwd_complex_formation | KLMA_10545_folding [cell envelope] → r 1568 1 fwd complex [cytoplasm] | several | - | - | -
r_1568_1_rvs_complex_formation | KLMA_10545_folding [cell envelope] → r 1568 1 rvs complex [cytoplasm] | several | - | - | -
r_1568_20_fwd_complex_formation | KLMA_50364_folding [cell envelope] → r 1568 20 fwd complex [cytoplasm] | several | - | - | -
r_1568_20_rvs_complex_formation | KLMA_50364_folding [cell envelope] → r 1568 20 rvs complex [cytoplasm] | several | - | - | -
r_1568_24_fwd_complex_formation | KLMA_40096_folding [cell envelope] → r 1568 24 fwd complex [cytoplasm] | several | - | - | -
r_1568_24_rvs_complex_formation | KLMA_40096_folding [cell envelope] → r 1568 24 rvs complex [cytoplasm] | several | - | - | -
r_1568_25_fwd_complex_formation | KLMA_20544_folding [cell envelope] → r 1568 25 fwd complex [cytoplasm] | several | - | - | -
r_1568_25_rvs_complex_formation | KLMA_20544_folding [cell envelope] → r 1568 25 rvs complex [cytoplasm] | several | - | - | -
r_1568_2_fwd_complex_formation | KLMA_10546_folding [cell envelope] → r 1568 2 fwd complex [cytoplasm] | several | - | - | -
r_1568_2_rvs_complex_formation | KLMA_10546_folding [cell envelope] → r 1568 2 rvs complex [cytoplasm] | several | - | - | -
r_1568_3_fwd_complex_formation | KLMA_10547_folding [cell envelope] → r 1568 3 fwd complex [cytoplasm] | several | - | - | -
r_1568_3_rvs_complex_formation | KLMA_10547_folding [cell envelope] → r 1568 3 rvs complex [cytoplasm] | several | - | - | -
r_1568_4_fwd_complex_formation | KLMA_50032_folding [cell envelope] → r 1568 4 fwd complex [cytoplasm] | several | - | - | -
r_1568_4_rvs_complex_formation | KLMA_50032_folding [cell envelope] → r 1568 4 rvs complex [cytoplasm] | several | - | - | -
r_1568_5_fwd_complex_formation | KLMA_80389_folding [cell envelope] → r 1568 5 fwd complex [cytoplasm] | several | - | - | -
r_1568_5_rvs_complex_formation | KLMA_80389_folding [cell envelope] → r 1568 5 rvs complex [cytoplasm] | several | - | - | -
r_1568_8_fwd_complex_formation | KLMA_50360_folding [cell envelope] → r 1568 8 fwd complex [cytoplasm] | several | - | - | -
r_1568_8_rvs_complex_formation | KLMA_50360_folding [cell envelope] → r 1568 8 rvs complex [cytoplasm] | several | - | - | -
r_1568_9_fwd_complex_formation | KLMA_50361_folding [cell envelope] → r 1568 9 fwd complex [cytoplasm] | several | - | - | -
r_1568_9_rvs_complex_formation | KLMA_50361_folding [cell envelope] → r 1568 9 rvs complex [cytoplasm] | several | - | - | -
r_1569_10_fwd_complex_formation | KLMA_50362_folding [cell envelope] → r 1569 10 fwd complex [cytoplasm] | several | - | - | -
r_1569_10_rvs_complex_formation | KLMA_50362_folding [cell envelope] → r 1569 10 rvs complex [cytoplasm] | several | - | - | -
r_1569_12_fwd_complex_formation | KLMA_20580_folding [cell envelope] → r 1569 12 fwd complex [cytoplasm] | several | - | - | -
r_1569_12_rvs_complex_formation | KLMA_20580_folding [cell envelope] → r 1569 12 rvs complex [cytoplasm] | several | - | - | -
r_1569_19_fwd_complex_formation | KLMA_50363_folding [cell envelope] → r 1569 19 fwd complex [cytoplasm] | several | - | - | -
r_1569_19_rvs_complex_formation | KLMA_50363_folding [cell envelope] → r 1569 19 rvs complex [cytoplasm] | several | - | - | -
r_1569_1_fwd_complex_formation | KLMA_10545_folding [cell envelope] → r 1569 1 fwd complex [cytoplasm] | several | - | - | -
r_1569_1_rvs_complex_formation | KLMA_10545_folding [cell envelope] → r 1569 1 rvs complex [cytoplasm] | several | - | - | -
r_1569_20_fwd_complex_formation | KLMA_50364_folding [cell envelope] → r 1569 20 fwd complex [cytoplasm] | several | - | - | -
r_1569_20_rvs_complex_formation | KLMA_50364_folding [cell envelope] → r 1569 20 rvs complex [cytoplasm] | several | - | - | -
r_1569_24_fwd_complex_formation | KLMA_40096_folding [cell envelope] → r 1569 24 fwd complex [cytoplasm] | several | - | - | -
r_1569_24_rvs_complex_formation | KLMA_40096_folding [cell envelope] → r 1569 24 rvs complex [cytoplasm] | several | - | - | -
r_1569_25_fwd_complex_formation | KLMA_20544_folding [cell envelope] → r 1569 25 fwd complex [cytoplasm] | several | - | - | -
r_1569_25_rvs_complex_formation | KLMA_20544_folding [cell envelope] → r 1569 25 rvs complex [cytoplasm] | several | - | - | -
r_1569_2_fwd_complex_formation | KLMA_10546_folding [cell envelope] → r 1569 2 fwd complex [cytoplasm] | several | - | - | -
r_1569_2_rvs_complex_formation | KLMA_10546_folding [cell envelope] → r 1569 2 rvs complex [cytoplasm] | several | - | - | -
r_1569_3_fwd_complex_formation | KLMA_10547_folding [cell envelope] → r 1569 3 fwd complex [cytoplasm] | several | - | - | -
r_1569_3_rvs_complex_formation | KLMA_10547_folding [cell envelope] → r 1569 3 rvs complex [cytoplasm] | several | - | - | -
r_1569_4_fwd_complex_formation | KLMA_50032_folding [cell envelope] → r 1569 4 fwd complex [cytoplasm] | several | - | - | -
r_1569_4_rvs_complex_formation | KLMA_50032_folding [cell envelope] → r 1569 4 rvs complex [cytoplasm] | several | - | - | -
r_1569_5_fwd_complex_formation | KLMA_80389_folding [cell envelope] → r 1569 5 fwd complex [cytoplasm] | several | - | - | -
r_1569_5_rvs_complex_formation | KLMA_80389_folding [cell envelope] → r 1569 5 rvs complex [cytoplasm] | several | - | - | -
r_1569_7_fwd_complex_formation | KLMA_80273_folding [cell envelope] → r 1569 7 fwd complex [cytoplasm] | several | - | - | -
r_1569_7_rvs_complex_formation | KLMA_80273_folding [cell envelope] → r 1569 7 rvs complex [cytoplasm] | several | - | - | -
r_1569_8_fwd_complex_formation | KLMA_50360_folding [cell envelope] → r 1569 8 fwd complex [cytoplasm] | several | - | - | -
r_1569_8_rvs_complex_formation | KLMA_50360_folding [cell envelope] → r 1569 8 rvs complex [cytoplasm] | several | - | - | -
r_1569_9_fwd_complex_formation | KLMA_50361_folding [cell envelope] → r 1569 9 fwd complex [cytoplasm] | several | - | - | -
r_1569_9_rvs_complex_formation | KLMA_50361_folding [cell envelope] → r 1569 9 rvs complex [cytoplasm] | several | - | - | -
r_1584_10_fwd_complex_formation | KLMA_70001_folding [cell envelope] → r 1584 10 fwd complex [cytoplasm] | several | - | - | -
r_1584_10_rvs_complex_formation | KLMA_70001_folding [cell envelope] → r 1584 10 rvs complex [cytoplasm] | several | - | - | -
r_1584_12_fwd_complex_formation | KLMA_20151_folding [cell envelope] → r 1584 12 fwd complex [cytoplasm] | several | - | - | -
r_1584_12_rvs_complex_formation | KLMA_20151_folding [cell envelope] → r 1584 12 rvs complex [cytoplasm] | several | - | - | -
r_1584_13_fwd_complex_formation | KLMA_40084_folding [cell envelope] → r 1584 13 fwd complex [cytoplasm] | several | - | - | -
r_1584_13_rvs_complex_formation | KLMA_40084_folding [cell envelope] → r 1584 13 rvs complex [cytoplasm] | several | - | - | -
r_1584_14_fwd_complex_formation | KLMA_50139_folding [cell envelope] → r 1584 14 fwd complex [cytoplasm] | several | - | - | -
r_1584_14_rvs_complex_formation | KLMA_50139_folding [cell envelope] → r 1584 14 rvs complex [cytoplasm] | several | - | - | -
r_1584_7_fwd_complex_formation | KLMA_30001_folding [cell envelope] → r 1584 7 fwd complex [cytoplasm] | several | - | - | -
r_1584_7_rvs_complex_formation | KLMA_30001_folding [cell envelope] → r 1584 7 rvs complex [cytoplasm] | several | - | - | -
r_1584_8_fwd_complex_formation | KLMA_50001_folding [cell envelope] → r 1584 8 fwd complex [cytoplasm] | several | - | - | -
r_1584_8_rvs_complex_formation | KLMA_50001_folding [cell envelope] → r 1584 8 rvs complex [cytoplasm] | several | - | - | -
r_1584_9_fwd_complex_formation | KLMA_60558_folding [cell envelope] → r 1584 9 fwd complex [cytoplasm] | several | - | - | -
r_1584_9_rvs_complex_formation | KLMA_60558_folding [cell envelope] → r 1584 9 rvs complex [cytoplasm] | several | - | - | -
r_1585_10_fwd_complex_formation | KLMA_50362_folding [cell envelope] → r 1585 10 fwd complex [cytoplasm] | several | - | - | -
r_1585_10_rvs_complex_formation | KLMA_50362_folding [cell envelope] → r 1585 10 rvs complex [cytoplasm] | several | - | - | -
r_1585_12_fwd_complex_formation | KLMA_20580_folding [cell envelope] → r 1585 12 fwd complex [cytoplasm] | several | - | - | -
r_1585_12_rvs_complex_formation | KLMA_20580_folding [cell envelope] → r 1585 12 rvs complex [cytoplasm] | several | - | - | -
r_1585_18_fwd_complex_formation | KLMA_20638_folding [cell envelope] → r 1585 18 fwd complex [cytoplasm] | several | - | - | -
r_1585_18_rvs_complex_formation | KLMA_20638_folding [cell envelope] → r 1585 18 rvs complex [cytoplasm] | several | - | - | -
r_1585_19_fwd_complex_formation | KLMA_50363_folding [cell envelope] → r 1585 19 fwd complex [cytoplasm] | several | - | - | -
r_1585_19_rvs_complex_formation | KLMA_50363_folding [cell envelope] → r 1585 19 rvs complex [cytoplasm] | several | - | - | -
r_1585_1_fwd_complex_formation | KLMA_10545_folding [cell envelope] → r 1585 1 fwd complex [cytoplasm] | several | - | - | -
r_1585_1_rvs_complex_formation | KLMA_10545_folding [cell envelope] → r 1585 1 rvs complex [cytoplasm] | several | - | - | -
r_1585_20_fwd_complex_formation | KLMA_50364_folding [cell envelope] → r 1585 20 fwd complex [cytoplasm] | several | - | - | -
r_1585_20_rvs_complex_formation | KLMA_50364_folding [cell envelope] → r 1585 20 rvs complex [cytoplasm] | several | - | - | -
r_1585_21_fwd_complex_formation | KLMA_60507_folding [cell envelope] → r 1585 21 fwd complex [cytoplasm] | several | - | - | -
r_1585_21_rvs_complex_formation | KLMA_60507_folding [cell envelope] → r 1585 21 rvs complex [cytoplasm] | several | - | - | -
r_1585_24_fwd_complex_formation | KLMA_40096_folding [cell envelope] → r 1585 24 fwd complex [cytoplasm] | several | - | - | -
r_1585_24_rvs_complex_formation | KLMA_40096_folding [cell envelope] → r 1585 24 rvs complex [cytoplasm] | several | - | - | -
r_1585_25_fwd_complex_formation | KLMA_20544_folding [cell envelope] → r 1585 25 fwd complex [cytoplasm] | several | - | - | -
r_1585_25_rvs_complex_formation | KLMA_20544_folding [cell envelope] → r 1585 25 rvs complex [cytoplasm] | several | - | - | -
r_1585_26_fwd_complex_formation | KLMA_70145_folding [cell envelope] → r 1585 26 fwd complex [cytoplasm] | several | - | - | -
r_1585_26_rvs_complex_formation | KLMA_70145_folding [cell envelope] → r 1585 26 rvs complex [cytoplasm] | several | - | - | -
r_1585_27_fwd_complex_formation | KLMA_80101_folding [cell envelope] → r 1585 27 fwd complex [cytoplasm] | several | - | - | -
r_1585_27_rvs_complex_formation | KLMA_80101_folding [cell envelope] → r 1585 27 rvs complex [cytoplasm] | several | - | - | -
r_1585_2_fwd_complex_formation | KLMA_10546_folding [cell envelope] → r 1585 2 fwd complex [cytoplasm] | several | - | - | -
r_1585_2_rvs_complex_formation | KLMA_10546_folding [cell envelope] → r 1585 2 rvs complex [cytoplasm] | several | - | - | -
r_1585_3_fwd_complex_formation | KLMA_10547_folding [cell envelope] → r 1585 3 fwd complex [cytoplasm] | several | - | - | -
r_1585_3_rvs_complex_formation | KLMA_10547_folding [cell envelope] → r 1585 3 rvs complex [cytoplasm] | several | - | - | -
r_1585_4_fwd_complex_formation | KLMA_50032_folding [cell envelope] → r 1585 4 fwd complex [cytoplasm] | several | - | - | -
r_1585_4_rvs_complex_formation | KLMA_50032_folding [cell envelope] → r 1585 4 rvs complex [cytoplasm] | several | - | - | -
r_1585_5_fwd_complex_formation | KLMA_80389_folding [cell envelope] → r 1585 5 fwd complex [cytoplasm] | several | - | - | -
r_1585_5_rvs_complex_formation | KLMA_80389_folding [cell envelope] → r 1585 5 rvs complex [cytoplasm] | several | - | - | -
r_1585_6_fwd_complex_formation | KLMA_70003_folding [cell envelope] → r 1585 6 fwd complex [cytoplasm] | several | - | - | -
r_1585_6_rvs_complex_formation | KLMA_70003_folding [cell envelope] → r 1585 6 rvs complex [cytoplasm] | several | - | - | -
r_1585_7_fwd_complex_formation | KLMA_80273_folding [cell envelope] → r 1585 7 fwd complex [cytoplasm] | several | - | - | -
r_1585_7_rvs_complex_formation | KLMA_80273_folding [cell envelope] → r 1585 7 rvs complex [cytoplasm] | several | - | - | -
r_1585_8_fwd_complex_formation | KLMA_50360_folding [cell envelope] → r 1585 8 fwd complex [cytoplasm] | several | - | - | -
r_1585_8_rvs_complex_formation | KLMA_50360_folding [cell envelope] → r 1585 8 rvs complex [cytoplasm] | several | - | - | -
r_1585_9_fwd_complex_formation | KLMA_50361_folding [cell envelope] → r 1585 9 fwd complex [cytoplasm] | several | - | - | -
r_1585_9_rvs_complex_formation | KLMA_50361_folding [cell envelope] → r 1585 9 rvs complex [cytoplasm] | several | - | - | -
r_1586_10_fwd_complex_formation | KLMA_50362_folding [cell envelope] → r 1586 10 fwd complex [cytoplasm] | several | - | - | -
r_1586_10_rvs_complex_formation | KLMA_50362_folding [cell envelope] → r 1586 10 rvs complex [cytoplasm] | several | - | - | -
r_1586_12_fwd_complex_formation | KLMA_20580_folding [cell envelope] → r 1586 12 fwd complex [cytoplasm] | several | - | - | -
r_1586_12_rvs_complex_formation | KLMA_20580_folding [cell envelope] → r 1586 12 rvs complex [cytoplasm] | several | - | - | -
r_1586_18_fwd_complex_formation | KLMA_20638_folding [cell envelope] → r 1586 18 fwd complex [cytoplasm] | several | - | - | -
r_1586_18_rvs_complex_formation | KLMA_20638_folding [cell envelope] → r 1586 18 rvs complex [cytoplasm] | several | - | - | -
r_1586_19_fwd_complex_formation | KLMA_50363_folding [cell envelope] → r 1586 19 fwd complex [cytoplasm] | several | - | - | -
r_1586_19_rvs_complex_formation | KLMA_50363_folding [cell envelope] → r 1586 19 rvs complex [cytoplasm] | several | - | - | -
r_1586_1_fwd_complex_formation | KLMA_10545_folding [cell envelope] → r 1586 1 fwd complex [cytoplasm] | several | - | - | -
r_1586_1_rvs_complex_formation | KLMA_10545_folding [cell envelope] → r 1586 1 rvs complex [cytoplasm] | several | - | - | -
r_1586_20_fwd_complex_formation | KLMA_50364_folding [cell envelope] → r 1586 20 fwd complex [cytoplasm] | several | - | - | -
r_1586_20_rvs_complex_formation | KLMA_50364_folding [cell envelope] → r 1586 20 rvs complex [cytoplasm] | several | - | - | -
r_1586_21_fwd_complex_formation | KLMA_60507_folding [cell envelope] → r 1586 21 fwd complex [cytoplasm] | several | - | - | -
r_1586_21_rvs_complex_formation | KLMA_60507_folding [cell envelope] → r 1586 21 rvs complex [cytoplasm] | several | - | - | -
r_1586_22_fwd_complex_formation | KLMA_30607_folding [cell envelope] → r 1586 22 fwd complex [cytoplasm] | several | - | - | -
r_1586_22_rvs_complex_formation | KLMA_30607_folding [cell envelope] → r 1586 22 rvs complex [cytoplasm] | several | - | - | -
r_1586_23_fwd_complex_formation | KLMA_60180_folding [cell envelope] → r 1586 23 fwd complex [cytoplasm] | several | - | - | -
r_1586_23_rvs_complex_formation | KLMA_60180_folding [cell envelope] → r 1586 23 rvs complex [cytoplasm] | several | - | - | -
r_1586_24_fwd_complex_formation | KLMA_70145_folding [cell envelope] → r 1586 24 fwd complex [cytoplasm] | several | - | - | -
r_1586_24_rvs_complex_formation | KLMA_70145_folding [cell envelope] → r 1586 24 rvs complex [cytoplasm] | several | - | - | -
r_1586_25_fwd_complex_formation | KLMA_80101_folding [cell envelope] → r 1586 25 fwd complex [cytoplasm] | several | - | - | -
r_1586_25_rvs_complex_formation | KLMA_80101_folding [cell envelope] → r 1586 25 rvs complex [cytoplasm] | several | - | - | -
r_1586_2_fwd_complex_formation | KLMA_10546_folding [cell envelope] → r 1586 2 fwd complex [cytoplasm] | several | - | - | -
r_1586_2_rvs_complex_formation | KLMA_10546_folding [cell envelope] → r 1586 2 rvs complex [cytoplasm] | several | - | - | -
r_1586_3_fwd_complex_formation | KLMA_10547_folding [cell envelope] → r 1586 3 fwd complex [cytoplasm] | several | - | - | -
r_1586_3_rvs_complex_formation | KLMA_10547_folding [cell envelope] → r 1586 3 rvs complex [cytoplasm] | several | - | - | -
r_1586_4_fwd_complex_formation | KLMA_50032_folding [cell envelope] → r 1586 4 fwd complex [cytoplasm] | several | - | - | -
r_1586_4_rvs_complex_formation | KLMA_50032_folding [cell envelope] → r 1586 4 rvs complex [cytoplasm] | several | - | - | -
r_1586_5_fwd_complex_formation | KLMA_80389_folding [cell envelope] → r 1586 5 fwd complex [cytoplasm] | several | - | - | -
r_1586_5_rvs_complex_formation | KLMA_80389_folding [cell envelope] → r 1586 5 rvs complex [cytoplasm] | several | - | - | -
r_1586_6_fwd_complex_formation | KLMA_70003_folding [cell envelope] → r 1586 6 fwd complex [cytoplasm] | several | - | - | -
r_1586_6_rvs_complex_formation | KLMA_70003_folding [cell envelope] → r 1586 6 rvs complex [cytoplasm] | several | - | - | -
r_1586_7_fwd_complex_formation | KLMA_80273_folding [cell envelope] → r 1586 7 fwd complex [cytoplasm] | several | - | - | -
r_1586_7_rvs_complex_formation | KLMA_80273_folding [cell envelope] → r 1586 7 rvs complex [cytoplasm] | several | - | - | -
r_1586_8_fwd_complex_formation | KLMA_50360_folding [cell envelope] → r 1586 8 fwd complex [cytoplasm] | several | - | - | -
r_1586_8_rvs_complex_formation | KLMA_50360_folding [cell envelope] → r 1586 8 rvs complex [cytoplasm] | several | - | - | -
r_1586_9_fwd_complex_formation | KLMA_50361_folding [cell envelope] → r 1586 9 fwd complex [cytoplasm] | several | - | - | -
r_1586_9_rvs_complex_formation | KLMA_50361_folding [cell envelope] → r 1586 9 rvs complex [cytoplasm] | several | - | - | -
r_1588_10_fwd_complex_formation | KLMA_50362_folding [cell envelope] → r 1588 10 fwd complex [cytoplasm] | several | - | - | -
r_1588_10_rvs_complex_formation | KLMA_50362_folding [cell envelope] → r 1588 10 rvs complex [cytoplasm] | several | - | - | -
r_1588_12_fwd_complex_formation | KLMA_20580_folding [cell envelope] → r 1588 12 fwd complex [cytoplasm] | several | - | - | -
r_1588_12_rvs_complex_formation | KLMA_20580_folding [cell envelope] → r 1588 12 rvs complex [cytoplasm] | several | - | - | -
r_1588_18_fwd_complex_formation | KLMA_20638_folding [cell envelope] → r 1588 18 fwd complex [cytoplasm] | several | - | - | -
r_1588_18_rvs_complex_formation | KLMA_20638_folding [cell envelope] → r 1588 18 rvs complex [cytoplasm] | several | - | - | -
r_1588_19_fwd_complex_formation | KLMA_50363_folding [cell envelope] → r 1588 19 fwd complex [cytoplasm] | several | - | - | -
r_1588_19_rvs_complex_formation | KLMA_50363_folding [cell envelope] → r 1588 19 rvs complex [cytoplasm] | several | - | - | -
r_1588_1_fwd_complex_formation | KLMA_10545_folding [cell envelope] → r 1588 1 fwd complex [cytoplasm] | several | - | - | -
r_1588_1_rvs_complex_formation | KLMA_10545_folding [cell envelope] → r 1588 1 rvs complex [cytoplasm] | several | - | - | -
r_1588_20_fwd_complex_formation | KLMA_50364_folding [cell envelope] → r 1588 20 fwd complex [cytoplasm] | several | - | - | -
r_1588_20_rvs_complex_formation | KLMA_50364_folding [cell envelope] → r 1588 20 rvs complex [cytoplasm] | several | - | - | -
r_1588_21_fwd_complex_formation | KLMA_60507_folding [cell envelope] → r 1588 21 fwd complex [cytoplasm] | several | - | - | -
r_1588_21_rvs_complex_formation | KLMA_60507_folding [cell envelope] → r 1588 21 rvs complex [cytoplasm] | several | - | - | -
r_1588_22_fwd_complex_formation | KLMA_30607_folding [cell envelope] → r 1588 22 fwd complex [cytoplasm] | several | - | - | -
r_1588_22_rvs_complex_formation | KLMA_30607_folding [cell envelope] → r 1588 22 rvs complex [cytoplasm] | several | - | - | -
r_1588_23_fwd_complex_formation | KLMA_60180_folding [cell envelope] → r 1588 23 fwd complex [cytoplasm] | several | - | - | -
r_1588_23_rvs_complex_formation | KLMA_60180_folding [cell envelope] → r 1588 23 rvs complex [cytoplasm] | several | - | - | -
r_1588_24_fwd_complex_formation | KLMA_40096_folding [cell envelope] → r 1588 24 fwd complex [cytoplasm] | several | - | - | -
r_1588_24_rvs_complex_formation | KLMA_40096_folding [cell envelope] → r 1588 24 rvs complex [cytoplasm] | several | - | - | -
r_1588_25_fwd_complex_formation | KLMA_20544_folding [cell envelope] → r 1588 25 fwd complex [cytoplasm] | several | - | - | -
r_1588_25_rvs_complex_formation | KLMA_20544_folding [cell envelope] → r 1588 25 rvs complex [cytoplasm] | several | - | - | -
r_1588_26_fwd_complex_formation | KLMA_70145_folding [cell envelope] → r 1588 26 fwd complex [cytoplasm] | several | - | - | -
r_1588_26_rvs_complex_formation | KLMA_70145_folding [cell envelope] → r 1588 26 rvs complex [cytoplasm] | several | - | - | -
r_1588_27_fwd_complex_formation | KLMA_80101_folding [cell envelope] → r 1588 27 fwd complex [cytoplasm] | several | - | - | -
r_1588_27_rvs_complex_formation | KLMA_80101_folding [cell envelope] → r 1588 27 rvs complex [cytoplasm] | several | - | - | -
r_1588_2_fwd_complex_formation | KLMA_10546_folding [cell envelope] → r 1588 2 fwd complex [cytoplasm] | several | - | - | -
r_1588_2_rvs_complex_formation | KLMA_10546_folding [cell envelope] → r 1588 2 rvs complex [cytoplasm] | several | - | - | -
r_1588_3_fwd_complex_formation | KLMA_10547_folding [cell envelope] → r 1588 3 fwd complex [cytoplasm] | several | - | - | -
r_1588_3_rvs_complex_formation | KLMA_10547_folding [cell envelope] → r 1588 3 rvs complex [cytoplasm] | several | - | - | -
r_1588_4_fwd_complex_formation | KLMA_50032_folding [cell envelope] → r 1588 4 fwd complex [cytoplasm] | several | - | - | -
r_1588_4_rvs_complex_formation | KLMA_50032_folding [cell envelope] → r 1588 4 rvs complex [cytoplasm] | several | - | - | -
r_1588_5_fwd_complex_formation | KLMA_80389_folding [cell envelope] → r 1588 5 fwd complex [cytoplasm] | several | - | - | -
r_1588_5_rvs_complex_formation | KLMA_80389_folding [cell envelope] → r 1588 5 rvs complex [cytoplasm] | several | - | - | -
r_1588_6_fwd_complex_formation | KLMA_70003_folding [cell envelope] → r 1588 6 fwd complex [cytoplasm] | several | - | - | -
r_1588_6_rvs_complex_formation | KLMA_70003_folding [cell envelope] → r 1588 6 rvs complex [cytoplasm] | several | - | - | -
r_1588_7_fwd_complex_formation | KLMA_80273_folding [cell envelope] → r 1588 7 fwd complex [cytoplasm] | several | - | - | -